# Cyanoamino acid metabolism - Halomonas sp. FeN2
KEGG pathway hafn00460
Organism: Halomonas sp. FeN2 (Prokaryotes > Bacteria > other Gammaproteobacteria > Halomonas)
Projected from a reference pathway through KEGG orthologs, so not all of it need apply to this organism.
Only part of this genome's gene assignments is listed here.
Class: Metabolism > Metabolism of other amino acids

[Reactions]
* L-Asparagine => L-Aspartate. L-Asparagine + H2O <=> L-Aspartate + Ammonia (R00485, EC 3.5.1.1). Catalysed by L-asparaginase: KF947_05800, KF947_08475, KF947_21940.
* 3-Cyano-L-alanine => gamma-Glutamyl-beta-cyanoalanine. 3-Cyano-L-alanine + L-Glutamate <=> gamma-Glutamyl-beta-cyanoalanine + H2O (R03970, EC 2.3.2.2). Catalysed by gamma-glutamyltranspeptidase / glutathione hydrolase: KF947_09080, KF947_16865, ggt (KF947_21880).
* 3-Aminopropiononitrile => gamma-Glutamyl-beta-aminopropiononitrile. 3-Aminopropiononitrile + L-Glutamate <=> gamma-Glutamyl-beta-aminopropiononitrile + H2O (R03971, EC 2.3.2.2). Catalysed by gamma-glutamyltranspeptidase / glutathione hydrolase: KF947_09080, KF947_16865, ggt.
* Glycine <=> L-Serine. 5,10-Methylenetetrahydrofolate + Glycine + H2O <=> Tetrahydrofolate + L-Serine (R00945, EC 2.1.2.1). Catalysed by glycine hydroxymethyltransferase: KF947_08940, KF947_18565.
